Cardiolipin Biosynthesis CL(16:1(8Z)/18:2(9Z,12Z)/18:1(8Z)/18:1(8Z)) (SMP0640163)

Organism: Rattus norvegicus
Category: Metabolite Pathway / Metabolic
Propagated by homology from SMP0209316

Description
Cardiolipin (CL) is an important component of the inner mitochondrial membrane where it constitutes about 20% of the total lipid composition. It is essential for the optimal function of numerous enzymes that are involved in mitochondrial energy metabolism (Wikipedia). Cardiolipin biosynthesis occurs mainly in the mitochondria, but there also exists an alternative synthesis route for CDP-diacylglycerol that takes place in the endoplasmic reticulum. This second route may supplement this pathway. All membrane-localized enzymes are coloured dark green in the image. First, dihydroxyacetone phosphate (or glycerone phosphate) from glycolysis is used by the cytosolic enzyme glycerol-3-phosphate dehydrogenase [NAD(+)] to synthesize sn-glycerol 3-phosphate. Second, the mitochondrial outer membrane enzyme glycerol-3-phosphate acyltransferase esterifies an acyl-group to the sn-1 position of sn-glycerol 3-phosphate to form 1-acyl-sn-glycerol 3-phosphate (lysophosphatidic acid or LPA). Third, the enzyme 1-acyl-sn-glycerol-3-phosphate acyltransferase converts LPA into phosphatidic acid (PA or 1,2-diacyl-sn-glycerol 3-phosphate) by esterifying an acyl-group to the sn-2 position of the glycerol backbone. PA is then transferred to the inner mitochondrial membrane to continue cardiolipin synthesis. Fourth, magnesium-dependent phosphatidate cytidylyltransferase catalyzes the conversion of PA into CDP-diacylglycerol. Fifth, CDP-diacylglycerol--glycerol-3-phosphate 3-phosphatidyltransferase synthesizes phosphatidylglycerophosphate (PGP). Sixth, phosphatidylglycerophosphatase and protein-tyrosine phosphatase dephosphorylates PGP to form phosphatidylglycerol (PG). Last, cardiolipin synthase catalyzes the synthesis of cardiolipin by transferring a phosphatidyl group from a second CDP-diacylglycerol to PG. It requires a divalent metal cation cofactor.

References
PMID 15057822, PMID 22673903